A KEGG organism pathway
Organism: Neisseria meningitidis FAM18 (serogroup C) (Prokaryotes > Bacteria > Betaproteobacteria > Neisseria)
Projected from a reference pathway through KEGG orthologs, so not all of it need apply to this organism.

[Reaction sequence 1 (genes listed for only part of it)]
1. 3-Phospho-D-glycerate => 3-Phosphonooxypyruvate. Reaction R01513. No gene is listed for this step.
2. 3-Phosphonooxypyruvate => O-Phospho-L-serine. O-Phospho-L-serine + 2-Oxoglutarate <=> 3-Phosphonooxypyruvate + L-Glutamate (R04173, EC 2.6.1.52). Catalysed by phosphoserine aminotransferase: serC (NMC1554).
3. O-Phospho-L-serine => L-Serine. O-Phospho-L-serine + H2O <=> L-Serine + Orthophosphate (R00582, EC 3.1.3.3). Catalysed by phosphoserine phosphatase: serB (NMC0961).

[Reaction sequence 2 (genes listed for only part of it)]
1. Formaldehyde => Glycerone. Reaction R01440. No gene is listed for this step.
2. Glycerone => Glycerone phosphate. Reaction R01011. No gene is listed for this step.
3. Glycerone phosphate <=> D-Fructose 1,6-bisphosphate. D-Fructose 1,6-bisphosphate <=> Glycerone phosphate + D-Glyceraldehyde 3-phosphate (R01068, EC 4.1.2.13). Catalysed by fructose-bisphosphate aldolase, class II: fba (NMC0350).
4. D-Fructose 1,6-bisphosphate => D-Fructose 6-phosphate. D-Fructose 1,6-bisphosphate + H2O <=> D-Fructose 6-phosphate + Orthophosphate (R00762, EC 3.1.3.11). Catalysed by fructose-1,6-bisphosphatase I: fbp (NMC1022).

[Further reactions]
* Glycine => L-Serine. 5,10-Methylenetetrahydrofolate + Glycine + H2O <=> Tetrahydrofolate + L-Serine (R00945, EC 2.1.2.1). Catalysed by glycine hydroxymethyltransferase: glyA (NMC1017).
* Hydroxypyruvate => D-Glycerate. D-Glycerate + NAD+ <=> Hydroxypyruvate + NADH + H+ (R01388, EC 1.1.1.29). Catalysed by glycerate dehydrogenase: NMC0006.
* 2-Phospho-D-glycerate <=> Phosphoenolpyruvate. 2-Phospho-D-glycerate <=> Phosphoenolpyruvate + H2O (R00658, EC 4.2.1.11). Catalysed by enolase 1/2/3: eno (NMC1220).
* Phosphoenolpyruvate => Oxaloacetate. Orthophosphate + Oxaloacetate <=> H2O + Phosphoenolpyruvate + CO2 (R00345, EC 4.1.1.31). Catalysed by phosphoenolpyruvate carboxylase: ppc (NMC2042).
* Acetate <=> Acetyl phosphate. ATP + Acetate <=> ADP + Acetyl phosphate (R00315, EC 2.7.2.1). Catalysed by acetate kinase: ackA1 (NMC1447), ackA2 (NMC1727).
* Acetyl phosphate <=> Acetyl-CoA. Acetyl-CoA + Orthophosphate <=> CoA + Acetyl phosphate (R00230, EC 2.3.1.8). Catalysed by phosphate acetyltransferase: NMC0575.
* L-Serine => 5,10-Methylenetetrahydromethanopterin. L-Serine + 5,6,7,8-Tetrahydromethanopterin <=> 5,10-Methylenetetrahydromethanopterin + Glycine + H2O (R09099, EC 2.1.2.1). Catalysed by glycine hydroxymethyltransferase: glyA.
* 2-Phospho-D-glycerate <=> 3-Phospho-D-glycerate (R01518, EC 5.4.2.11). Catalysed by 2,3-bisphosphoglycerate-dependent phosphoglycerate mutase: gpm (NMC1524).
* Pyruvate => Phosphoenolpyruvate. ATP + Pyruvate + H2O <=> AMP + Phosphoenolpyruvate + Orthophosphate (R00199, EC 2.7.9.2). Catalysed by pyruvate, water dikinase: ppsA (NMC0561).
* S-(Hydroxymethyl)glutathione => S-Formylglutathione. S-(Hydroxymethyl)glutathione + NAD+ <=> S-Formylglutathione + NADH + H+ (R06983, EC 1.1.1.284). Catalysed by S-(hydroxymethyl)glutathione dehydrogenase / alcohol dehydrogenase: adhC (NMC1241).
* S-Formylglutathione => Formate. S-Formylglutathione + H2O <=> Formate + Glutathione (R00527, EC 3.1.2.12). Catalysed by S-formylglutathione hydrolase: esd (NMC1242).

Name of this pathway: Methane metabolism - Neisseria meningitidis FAM18 (serogroup C)
KEGG pathway nmc00680
Class: Metabolism > Energy metabolism
